A KEGG organism pathway
Organism: Xanthomonas citri pv. citri MN12 (Prokaryotes > Bacteria > other Gammaproteobacteria > Xanthomonas)
The steps and any description are KEGG's general ones. This genome's genes are matched to them by orthology.

[Reaction sequence 1]
1) Phosphoenolpyruvate + CO2 => Oxaloacetate. Orthophosphate + Oxaloacetate <=> H2O + Phosphoenolpyruvate + CO2 (R00345, EC 4.1.1.31). Catalysed by phosphoenolpyruvate carboxylase: J164_00929.
2) Oxaloacetate => (S)-Malate. (S)-Malate + NAD+ <=> Oxaloacetate + NADH + H+ (R00342, EC 1.1.1.37). Catalysed by malate dehydrogenase: J164_01129.

[Reaction sequence 2 (genes listed for only part of it)]
1) CO2 + D-Ribulose 1,5-bisphosphate => 3-Phospho-D-glycerate. Reaction R00024. No gene is listed for this step.
2) 3-Phospho-D-glycerate => 3-Phospho-D-glyceroyl phosphate. ATP + 3-Phospho-D-glycerate <=> ADP + 3-Phospho-D-glyceroyl phosphate (R01512, EC 2.7.2.3). Catalysed by phosphoglycerate kinase: J164_03506.
3) 3-Phospho-D-glyceroyl phosphate => D-Glyceraldehyde 3-phosphate. D-Glyceraldehyde 3-phosphate + Orthophosphate + NAD+ <=> 3-Phospho-D-glyceroyl phosphate + NADH + H+ (R01061, EC 1.2.1.12). Catalysed by glyceraldehyde 3-phosphate dehydrogenase (phosphorylating): J164_03511.
4) D-Glyceraldehyde 3-phosphate <=> Glycerone phosphate (R01015, EC 5.3.1.1). Catalysed by triosephosphate isomerase (TIM): J164_02870.
5) D-Glyceraldehyde 3-phosphate + Glycerone phosphate => D-Fructose 1,6-bisphosphate. D-Fructose 1,6-bisphosphate <=> Glycerone phosphate + D-Glyceraldehyde 3-phosphate (R01068, EC 4.1.2.13). Catalysed by fructose-bisphosphate aldolase, class I: J164_03503.
6) D-Fructose 1,6-bisphosphate => D-Fructose 6-phosphate. D-Fructose 1,6-bisphosphate + H2O <=> D-Fructose 6-phosphate + Orthophosphate (R00762, EC 3.1.3.11). Catalysed by fructose-1,6-bisphosphatase I: J164_00235.
7) D-Fructose 6-phosphate + D-Glyceraldehyde 3-phosphate <=> D-Erythrose 4-phosphate + D-Xylulose 5-phosphate (R01067, EC 2.2.1.1). Catalysed by transketolase: J164_03531.
8) D-Erythrose 4-phosphate + Glycerone phosphate => Sedoheptulose 1,7-bisphosphate. Sedoheptulose 1,7-bisphosphate <=> Glycerone phosphate + D-Erythrose 4-phosphate (R01829, EC 4.1.2.13). Catalysed by fructose-bisphosphate aldolase, class I: J164_03503.
9) From the product of step 7: D-Erythrose 4-phosphate + D-Fructose 6-phosphate => Sedoheptulose 7-phosphate + D-Glyceraldehyde 3-phosphate. Sedoheptulose 7-phosphate + D-Glyceraldehyde 3-phosphate <=> D-Erythrose 4-phosphate + D-Fructose 6-phosphate (R08575, EC 2.2.1.2). Catalysed by transaldolase: J164_01025.
10) From the product of step 8: Sedoheptulose 1,7-bisphosphate => Sedoheptulose 7-phosphate. Reaction R01845. No gene is listed for this step.
11) Sedoheptulose 7-phosphate + D-Glyceraldehyde 3-phosphate <=> D-Ribose 5-phosphate + D-Xylulose 5-phosphate (R01641, EC 2.2.1.1). Catalysed by transketolase: J164_03531.
12) D-Ribose 5-phosphate <=> D-Ribulose 5-phosphate (R01056, EC 5.3.1.6). Catalysed by ribose 5-phosphate isomerase A: J164_03573; ribose 5-phosphate isomerase B: J164_00283.
13) From the product of step 11: D-Xylulose 5-phosphate => D-Ribulose 5-phosphate. D-Ribulose 5-phosphate <=> D-Xylulose 5-phosphate (R01529, EC 5.1.3.1). Catalysed by ribulose-phosphate 3-epimerase: J164_00592.
14) D-Ribulose 5-phosphate => D-Ribulose 1,5-bisphosphate. Reaction R01523. No gene is listed for this step.

[Further reactions]
- (S)-Malate <=> Pyruvate + CO2. (S)-Malate + NADP+ <=> Pyruvate + CO2 + NADPH + H+ (R00216, EC 1.1.1.40). Catalysed by malate dehydrogenase (oxaloacetate-decarboxylating)(NADP+): J164_03631.

Name of this pathway: Carbon fixation in photosynthetic organisms - Xanthomonas citri pv. citri MN12
KEGG pathway xcm00710
Class: Metabolism > Energy metabolism

[Modules complete in this genome]
- CAM (Crassulacean acid metabolism), dark (M00168)
